One subsystem of Generated from BioCyc Pathway/Genome Database (bernardnguyen/RetSynth), a genome-scale metabolic model of an organism or community that the file does not name: 5 reactions and 5 genes.

- 3-amino-4,7-dihydroxy-coumarin + 3-dimethylallyl-4-hydroxybenzoate + ATP → H+ + 8-demethylnovobiocic acid + AMP + diphosphate in the CCO-CYTOSOL. 3-dimethylallyl-4-hydroxybenzoate:3-amino-4,7-dihydroxycoumarin ligase (AMP-forming) (EC 6.3.1.15), encoded by G-16051.
- S-adenosyl-L-methionine + 8-demethylnovobiocic acid → S-adenosyl-L-homocysteine + novobiocic acid + H+ in the CCO-CYTOSOL. S-adenosyl-L-methionine:8-demethylnovobiocic acid C8-methyltransferase (EC 2.1.1.284), encoded by G-16050.
- novobiocic acid + dTDP-4-O-demethyl-beta-L-noviose → demethyldecarbamoyl novobiocin + dTDP + H+ in the CCO-CYTOSOL. rxn04586 (EC 2.4.1.302), encoded by G-16049.
- S-adenosyl-L-methionine + demethyldecarbamoyl novobiocin → S-adenosyl-L-homocysteine + decarbamoylnovobiocin + H+ in the CCO-CYTOSOL. rxn04587 (EC 2.1.1.285), encoded by G-16048.
- decarbamoylnovobiocin + carbamoyl phosphate → novobiocin + phosphate in the CCO-CYTOSOL. rxn04588 (EC 2.1.3.12), encoded by G-16047.

Genes: G-16048, G-16049, G-16051, G-16050, G-16047

Subsystem: novobiocin biosynthesis